Cardiolipin Biosynthesis CL(i-12:0/14:0/i-17:0/25:0) (SMP0676063)

Organism: Rattus norvegicus
Category: Metabolite Pathway / Metabolic
Propagated by homology from SMP0231199

Description
Cardiolipin (CL) is an important component of the inner mitochondrial membrane where it constitutes about 20% of the total lipid composition. It is essential for the optimal function of numerous enzymes that are involved in mitochondrial energy metabolism (Wikipedia). Cardiolipin biosynthesis occurs mainly in the mitochondria, but there also exists an alternative synthesis route for CDP-diacylglycerol that takes place in the endoplasmic reticulum. This second route may supplement this pathway. All membrane-localized enzymes are coloured dark green in the image. First, dihydroxyacetone phosphate (or glycerone phosphate) from glycolysis is used by the cytosolic enzyme glycerol-3-phosphate dehydrogenase [NAD(+)] to synthesize sn-glycerol 3-phosphate. Second, the mitochondrial outer membrane enzyme glycerol-3-phosphate acyltransferase esterifies an acyl-group to the sn-1 position of sn-glycerol 3-phosphate to form 1-acyl-sn-glycerol 3-phosphate (lysophosphatidic acid or LPA). Third, the enzyme 1-acyl-sn-glycerol-3-phosphate acyltransferase converts LPA into phosphatidic acid (PA or 1,2-diacyl-sn-glycerol 3-phosphate) by esterifying an acyl-group to the sn-2 position of the glycerol backbone. PA is then transferred to the inner mitochondrial membrane to continue cardiolipin synthesis. Fourth, magnesium-dependent phosphatidate cytidylyltransferase catalyzes the conversion of PA into CDP-diacylglycerol. Fifth, CDP-diacylglycerol--glycerol-3-phosphate 3-phosphatidyltransferase synthesizes phosphatidylglycerophosphate (PGP). Sixth, phosphatidylglycerophosphatase and protein-tyrosine phosphatase dephosphorylates PGP to form phosphatidylglycerol (PG). Last, cardiolipin synthase catalyzes the synthesis of cardiolipin by transferring a phosphatidyl group from a second CDP-diacylglycerol to PG. It requires a divalent metal cation cofactor.

References
PMID 15057822, PMID 22673903, PMID 15489334, PMID 15632090